A KEGG organism pathway
Organism: Sorex araneus (European shrew) (Eukaryotes > Animals > Mammals > Eulipotyphla) (part 13 of 14)
Derived from the reference map by orthology, which does not show that the pathway is active here.

## Further reactions
  5-Phosphooxy-L-lysine <=> L-2-Aminoadipate 6-semialdehyde. 5-Phosphooxy-L-lysine + H2O <=> L-2-Aminoadipate 6-semialdehyde + Ammonia + Orthophosphate (R10270, EC 4.2.3.134). Catalysed by 5-phosphonooxy-L-lysine phospho-lyase: PHYKPL (101544365).
  1-(1-Alkenyl)-sn-glycero-3-phosphoethanolamine <=> sn-Glycero-3-phosphoethanolamine. 1-(1-Alkenyl)-sn-glycero-3-phosphoethanolamine + H2O <=> Aldehyde + sn-Glycero-3-phosphoethanolamine (R03415, EC 3.3.2.2). Catalysed by alkenylglycerophosphocholine hydrolase: TMEM86B (101537235), TMEM86A (101547050).
  1D-myo-Inositol 3,4,5,6-tetrakisphosphate <=> 1D-myo-Inositol 1,3,4,5,6-pentakisphosphate. ATP + 1D-myo-Inositol 3,4,5,6-tetrakisphosphate <=> ADP + 1D-myo-Inositol 1,3,4,5,6-pentakisphosphate (R03479, EC 2.7.1.134). Catalysed by inositol-1,3,4-trisphosphate 5/6-kinase / inositol-tetrakisphosphate 1-kinase: ITPK1.
  Phylloquinone <=> Vitamin K1 epoxide. Phylloquinone + Oxidized dithiothreitol + H2O <=> Vitamin K1 epoxide + Dithiothreitol (R03511, EC 1.17.4.4). Catalysed by vitamin-K-epoxide reductase (warfarin-sensitive): VKORC1 (101549306), VKORC1L1 (101549307).
  Vitamin K1 epoxide <=> Phylloquinol. Gla protein + Vitamin K1 epoxide + H2O <=> Gla protein precursor + Phylloquinol + CO2 + Oxygen (R05144, EC 4.1.1.90). Catalysed by vitamin K-dependent gamma-carboxylase: GGCX (101551669).
  2-Hydroxyglutarate <=> 2-Oxoglutarate. 2-Hydroxyglutarate + FAD <=> 2-Oxoglutarate + FADH2 (R03534, EC 1.1.99.2). Catalysed by 2-hydroxyglutarate dehydrogenase: 101542023, L2HGDH (101552954).
  Carbamate <=> Carbamoyl phosphate. ATP + Carbamate <=> ADP + Carbamoyl phosphate (R01395, EC 6.3.5.5). Catalysed by carbamoyl-phosphate synthase / aspartate carbamoyltransferase / dihydroorotase: CAD.
  L-Selenocysteine <=> L-Alanine + Hydrogen selenide. L-Selenocysteine + Reduced acceptor <=> Hydrogen selenide + L-Alanine + Acceptor (R03599, EC 4.4.1.16). Catalysed by selenocysteine lyase: SCLY (101537153).
  Hydrogen selenide <=> Selenophosphoric acid. ATP + Hydrogen selenide + H2O <=> AMP + Selenophosphoric acid + Orthophosphate (R03595, EC 2.7.9.3). Catalysed by selenide, water dikinase: SEPHS2 (101544814), SEPHS1 (101550316).
  Selenophosphoric acid <=> L-Selenocysteinyl-tRNA(Sec). O-Phosphoseryl-tRNA(Sec) + Selenophosphoric acid + H2O <=> L-Selenocysteinyl-tRNA(Sec) + 2 Orthophosphate (R08224, EC 2.9.1.2). Catalysed by O-phospho-L-seryl-tRNASec:L-selenocysteinyl-tRNA synthase: SEPSECS (101557056).
  (9Z,11E)-(13S)-13-Hydroperoxyoctadeca-9,11-dienoic acid <=> Linoleate. Linoleate + Oxygen <=> (9Z,11E)-(13S)-13-Hydroperoxyoctadeca-9,11-dienoic acid (R03626, EC 1.13.11.33). Catalysed by arachidonate 15-lipoxygenase: ALOX15 (101547759).
  Linoleate <=> Phosphatidylcholine. Phosphatidylcholine + H2O <=> 1-Acyl-sn-glycero-3-phosphocholine + Linoleate (R07064, EC 3.1.1.4). Catalysed by secretory phospholipase A2: PLA2G3, PLA2G10, 101540453, PLA2G12A, 101540825, 101542848, PLA2G2E, PLA2G5, PLA2G2D, PLA2G2F, PLA2G2C, 101558750, PLA2G12B; phospholipase B1, membrane-associated: 101544658, 101550276, 101550540, 101553468; cytosolic phospholipase A2: PLA2G4A, PLA2G4B, PLA2G4D, PLA2G4F, PLA2G4E; calcium-independent phospholipase A2: PLA2G6; HRAS-like suppressor 3: 105943339, 105943340.
  Glutaminyl-tRNA <=> L-Glutamine. ATP + L-Glutamine + tRNA(Gln) <=> AMP + Diphosphate + Glutaminyl-tRNA (R03652, EC 6.1.1.18). Catalysed by glutaminyl-tRNA synthetase: QARS1 (101545513).
  L-Dopachrome <=> 5,6-Dihydroxyindole-2-carboxylate (R03673, EC 5.3.3.12). Catalysed by dopachrome tautomerase: DCT (101549963).
  5,6-Dihydroxyindole-2-carboxylate <=> 5,6-Indolequinone-2-carboxylic acid. 2 5,6-Dihydroxyindole-2-carboxylate + Oxygen <=> 2 5,6-Indolequinone-2-carboxylic acid + 2 H2O (R08965, EC 1.14.18.-). Catalysed by tyrosinase-related protein 1: TYRP1 (101554696).
  5,6-Dihydroxyindole <=> Indole-5,6-quinone. 2 5,6-Dihydroxyindole + Oxygen <=> 2 Indole-5,6-quinone + 2 H2O (R04884, EC 1.14.18.1). Catalysed by tyrosinase: TYR.
  2-Dehydro-3-deoxy-L-fuconate <=> L-Fuconate. L-Fuconate <=> 2-Dehydro-3-deoxy-L-fuconate + H2O (R03688, EC 4.2.1.68). Catalysed by L-fuconate dehydratase: ENOSF1 (101539763).
  Aminoacetone <=> Methylglyoxal. Aminoacetone + H2O + Oxygen <=> Methylglyoxal + Ammonia + Hydrogen peroxide (R02529, EC 1.4.3.21, 1.4.3.4). Catalysed by monoamine oxidase: MAOB, MAOA; primary-amine oxidase: AOC2, AOC3.
  Linoleoyl-CoA <=> gamma-Linolenoyl-CoA. Linoleoyl-CoA + 2 Ferrocytochrome b5 + Oxygen + 2 H+ <=> gamma-Linolenoyl-CoA + 2 Ferricytochrome b5 + 2 H2O (R03814, EC 1.14.19.3). Catalysed by acyl-CoA 6-desaturase (Delta-6 desaturase): FADS2 (101540602).
  Phylloquinone <=> Phylloquinol. Phylloquinone + NADH + H+ <=> Phylloquinol + NAD+ (R03816, EC 1.6.5.2). Catalysed by NAD(P)H dehydrogenase (quinone): NQO1.
  Tryparedoxin <=> Tryparedoxin disulfide. 2'-Deoxyribonucleoside diphosphate + Tryparedoxin disulfide + H2O <=> Ribonucleoside diphosphate + Tryparedoxin (R08363, EC 1.17.4.1). Catalysed by ribonucleoside-diphosphate reductase subunit M1: RRM1; ribonucleoside-diphosphate reductase subunit M2: RRM2B, RRM2.
  Protein lysine <=> Protein N6-methyl-L-lysine. Protein lysine + S-Adenosyl-L-methionine <=> Protein N6-methyl-L-lysine + S-Adenosyl-L-homocysteine (R03875, EC 2.1.1.354, 2.1.1.355, 2.1.1.356, 2.1.1.357, 2.1.1.359, 2.1.1.360, 2.1.1.361, 2.1.1.364, 2.1.1.367, 2.1.1.370, 2.1.1.371, 2.1.1.60). Catalysed by [histone H3]-lysine9 N-methyltransferase (ecotropic virus integration site 1 protein): MECOM (101556018); [histone H3]-lysine4 N-trimethyltransferase ASH1L: ASH1L (101536883); [histone H3]-lysine4 N-trimethyltransferase MLL1: KMT2A (101546445); [histone H3]-lysine4 N-trimethyltransferase MLL2: KMT2D (101556381); [histone H3]-lysine4 N-trimethyltransferase MLL3: KMT2C (101549683); [histone H3]-lysine4 N-trimethyltransferase MLL5: KMT2E (101541405); [histone H3]-lysine9 N-trimethyltransferase SUV39H: SUV39H2 (101537099), SUV39H1 (101551845); [histone H3]-lysine9 N-trimethyltransferase EHMT: EHMT2 (101541664), EHMT1 (101546737); [histone H3]-lysine4 N-trimethyltransferase SETD1: SETD1A (101545082), SETD1B (101555815); [histone H3]-lysine36 N-trimethyltransferase: SETD2 (101550871); [histone H3]-lysine36 N-dimethyltransferase NSD2: NSD2 (101557909); [histone H3]-lysine4 N-dimethyltransferase / [histone H3]-lysine27 N-dimethyltransferase: NSD3 (101545402); [histone H3]-lysine4/36 N-trimethyltransferase SMYD: SMYD3 (101540899), SMYD1 (101556085), SMYD2 (101559329); [histone H3]-lysine79 N-trimethyltransferase: DOT1L (101542520); [histone H4]-lysine20 N-methyltransferase SETD8: KMT5A (101540129); [histone H3]-lysine27 N-trimethyltransferase EZH2: EZH2 (101550762); [histone H3]-lysine4 N-methyltransferase: SETD7 (101549012); [histone H3]-lysine9 N-trimethyltransferase PRDM2: PRDM2 (101548198); [histone H3]-lysine36 N-dimethyltransferase SETMAR: 101544455; [histone H3]-lysine4 N-trimethyltransferase MLL4: KMT2B (101537418); [histone H3]-lysine36 N-dimethyltransferase NSD1: NSD1 (101538270); [histone H3]-lysine27 N-trimethyltransferase EZH1: EZH1 (101556796); [histone H3]-lysine9 N-trimethyltransferase SETDB2: SETDB2 (101543977); calmodulin-lysine N-methyltransferase: CAMKMT (105943269); [histone H4]-lysine20 N-methyltransferase PRDM6: PRDM6 (101557162); [histone H3]-lysine4 N-trimethyltransferase PRDM7/9: PRDM7 (101556840); [histone H3]-lysine9 N-methyltransferase: PRDM16 (101539582).
  Protein N6-methyl-L-lysine <=> Protein N6,N6-dimethyl-L-lysine. S-Adenosyl-L-methionine + Protein N6-methyl-L-lysine <=> S-Adenosyl-L-homocysteine + Protein N6,N6-dimethyl-L-lysine (R04866, EC 2.1.1.354, 2.1.1.355, 2.1.1.356, 2.1.1.357, 2.1.1.359, 2.1.1.360, 2.1.1.362, 2.1.1.370, 2.1.1.371, 2.1.1.60). Catalysed by [histone H3]-lysine4 N-trimethyltransferase ASH1L: ASH1L; [histone H3]-lysine4 N-trimethyltransferase MLL1: KMT2A; [histone H3]-lysine4 N-trimethyltransferase MLL2: KMT2D; [histone H3]-lysine4 N-trimethyltransferase MLL3: KMT2C; [histone H3]-lysine4 N-trimethyltransferase MLL5: KMT2E; [histone H3]-lysine9 N-trimethyltransferase SUV39H: SUV39H2, SUV39H1; [histone H3]-lysine9 N-trimethyltransferase EHMT: EHMT2, EHMT1; [histone H3]-lysine4 N-trimethyltransferase SETD1: SETD1A, SETD1B; [histone H3]-lysine36 N-trimethyltransferase: SETD2; [histone H3]-lysine36 N-dimethyltransferase NSD2: NSD2; [histone H3]-lysine4 N-dimethyltransferase / [histone H3]-lysine27 N-dimethyltransferase: NSD3; [histone H3]-lysine4/36 N-trimethyltransferase SMYD: SMYD3, SMYD1, SMYD2; [histone H3]-lysine79 N-trimethyltransferase: DOT1L; [histone H4]-N-methyl-L-lysine20 N-methyltransferase: KMT5B (101553901), KMT5C (101559080); [histone H3]-lysine27 N-trimethyltransferase EZH2: EZH2; [histone H3]-lysine9 N-trimethyltransferase PRDM2: PRDM2; [histone H3]-lysine36 N-dimethyltransferase SETMAR: 101544455; [histone H3]-lysine4 N-trimethyltransferase MLL4: KMT2B; [histone H3]-lysine36 N-dimethyltransferase NSD1: NSD1; [histone H3]-lysine27 N-trimethyltransferase EZH1: EZH1; [histone H3]-lysine9 N-trimethyltransferase SETDB2: SETDB2; calmodulin-lysine N-methyltransferase: CAMKMT; [histone H3]-lysine4 N-trimethyltransferase PRDM7/9: PRDM7.
  Protein N6,N6-dimethyl-L-lysine <=> Protein N6,N6,N6-trimethyl-L-lysine. S-Adenosyl-L-methionine + Protein N6,N6-dimethyl-L-lysine <=> S-Adenosyl-L-homocysteine + Protein N6,N6,N6-trimethyl-L-lysine (R04867, EC 2.1.1.354, 2.1.1.355, 2.1.1.356, 2.1.1.359, 2.1.1.360, 2.1.1.366, 2.1.1.60). Catalysed by [histone H3]-lysine4 N-trimethyltransferase ASH1L: ASH1L; [histone H3]-lysine4 N-trimethyltransferase MLL1: KMT2A; [histone H3]-lysine4 N-trimethyltransferase MLL2: KMT2D; [histone H3]-lysine4 N-trimethyltransferase MLL3: KMT2C; [histone H3]-lysine4 N-trimethyltransferase MLL5: KMT2E; [histone H3]-lysine9 N-trimethyltransferase SUV39H: SUV39H2, SUV39H1; [histone H3]-lysine9 N-trimethyltransferase EHMT: EHMT2, EHMT1; [histone H3]-N6,N6-dimethyl-lysine9 N-methyltransferase: SETDB1 (101554078); [histone H3]-lysine4 N-trimethyltransferase SETD1: SETD1A, SETD1B; [histone H3]-lysine36 N-trimethyltransferase: SETD2; [histone H3]-lysine36 N-dimethyltransferase NSD2: NSD2; [histone H3]-lysine4 N-dimethyltransferase / [histone H3]-lysine27 N-dimethyltransferase: NSD3; [histone H3]-lysine4/36 N-trimethyltransferase SMYD: SMYD3, SMYD1, SMYD2; [histone H3]-lysine79 N-trimethyltransferase: DOT1L; [histone H3]-lysine27 N-trimethyltransferase EZH2: EZH2; [histone H3]-lysine9 N-trimethyltransferase PRDM2: PRDM2; [histone H3]-lysine4 N-trimethyltransferase MLL4: KMT2B; [histone H3]-lysine36 N-dimethyltransferase NSD1: NSD1; [histone H3]-lysine27 N-trimethyltransferase EZH1: EZH1; [histone H3]-lysine9 N-trimethyltransferase SETDB2: SETDB2; calmodulin-lysine N-methyltransferase: CAMKMT; [histone H3]-lysine4 N-trimethyltransferase PRDM7/9: PRDM7.
  Glutaminyl-tRNA <=> L-Glutamyl-tRNA(Gln). Glutaminyl-tRNA + L-Glutamate + Orthophosphate + ADP <=> L-Glutamyl-tRNA(Gln) + L-Glutamine + ATP + H2O (R03905, EC 6.3.5.7). Catalysed by aspartyl-tRNA(Asn)/glutamyl-tRNA(Gln) amidotransferase subunit A: QRSL1 (101553937); aspartyl-tRNA(Asn)/glutamyl-tRNA(Gln) amidotransferase subunit B: GATB (101543739); aspartyl-tRNA(Asn)/glutamyl-tRNA(Gln) amidotransferase subunit C: GATC (101541350).
  Chondroitin <=> Dermatan (R04104, EC 5.1.3.19). Catalysed by chondroitin-glucuronate 5-epimerase: DSEL (101544754), DSE (101557670).
  3-Hydroxyisovaleryl-CoA <=> 3-Methylcrotonyl-CoA. 3-Hydroxyisovaleryl-CoA <=> 3-Methylcrotonyl-CoA + H2O (R04137, EC 4.2.1.17). Catalysed by enoyl-CoA hydratase: ECHS1; enoyl-CoA hydratase / 3-hydroxyacyl-CoA dehydrogenase / 3,2-trans-enoyl-CoA isomerase: EHHADH; enoyl-CoA hydratase / long-chain 3-hydroxyacyl-CoA dehydrogenase: HADHA.
  2-Acyl-1-alkyl-sn-glycero-3-phosphate <=> 1-Alkyl-2-acylglycerol. 2-Acyl-1-alkyl-sn-glycero-3-phosphate + H2O <=> 1-Alkyl-2-acylglycerol + Orthophosphate (R04162, EC 3.1.3.4). Catalysed by phospholipid phosphatase: PLPP3, PLPP2, PLPP1.
  Globoside <=> alpha-D-Galactosyl-(1->4)-beta-D-galactosyl-(1->4)-beta-D-glucosyl-(1<->1)-ceramide. alpha-D-Galactosyl-(1->4)-beta-D-galactosyl-(1->4)-beta-D-glucosyl-(1<->1)-ceramide + N-Acetyl-D-galactosamine <=> Globoside + H2O (R04184, EC 3.2.1.52). Catalysed by hexosaminidase: 101540036, 101540296, 101540553, 101540815, HEXA.
  alpha-D-Galactosyl-(1->4)-beta-D-galactosyl-(1->4)-beta-D-glucosyl-(1<->1)-ceramide <=> Lactosylceramide. alpha-D-Galactosyl-(1->4)-beta-D-galactosyl-(1->4)-beta-D-glucosyl-(1<->1)-ceramide + H2O <=> D-Galactose + Lactosylceramide (R03618, EC 3.2.1.22). Catalysed by alpha-galactosidase: GLA.
  (2S,3S)-3-Hydroxy-2-methylbutanoyl-CoA <=> 2-Methylacetoacetyl-CoA. (2S,3S)-3-Hydroxy-2-methylbutanoyl-CoA + NAD+ <=> 2-Methylacetoacetyl-CoA + NADH + H+ (R04203, EC 1.1.1.178, 1.1.1.35). Catalysed by 3-hydroxyacyl-CoA dehydrogenase: HADH, 101559206; enoyl-CoA hydratase / 3-hydroxyacyl-CoA dehydrogenase / 3,2-trans-enoyl-CoA isomerase: EHHADH; 3-hydroxyacyl-CoA dehydrogenase / 3-hydroxy-2-methylbutyryl-CoA dehydrogenase: HSD17B10 (101554831).
  (2S,3S)-3-Hydroxy-2-methylbutanoyl-CoA <=> 2-Methylbut-2-enoyl-CoA. (2S,3S)-3-Hydroxy-2-methylbutanoyl-CoA <=> 2-Methylbut-2-enoyl-CoA + H2O (R04204, EC 4.2.1.17). Catalysed by enoyl-CoA hydratase: ECHS1; enoyl-CoA hydratase / 3-hydroxyacyl-CoA dehydrogenase / 3,2-trans-enoyl-CoA isomerase: EHHADH; enoyl-CoA hydratase / long-chain 3-hydroxyacyl-CoA dehydrogenase: HADHA.
  2-Methylbut-2-enoyl-CoA <=> (S)-2-Methylbutanoyl-CoA. (S)-2-Methylbutanoyl-CoA + Acceptor <=> 2-Methylbut-2-enoyl-CoA + Reduced acceptor (R03172, EC 1.3.8.1, 1.3.8.5, 1.3.8.7). Catalysed by butyryl-CoA dehydrogenase: ACADS; acyl-CoA dehydrogenase: ACADM; short-chain 2-methylacyl-CoA dehydrogenase: ACADSB.
  2-Aminoethylphosphonate <=> CMP-2-aminoethylphosphonate. CTP + 2-Aminoethylphosphonate <=> Diphosphate + CMP-2-aminoethylphosphonate (R04247, EC 2.7.7.14). Catalysed by ethanolamine-phosphate cytidylyltransferase: PCYT2.
  CMP-2-aminoethylphosphonate <=> Diacylglyceryl-2-aminoethylphosphonate. CMP-2-aminoethylphosphonate + 1,2-Diacyl-sn-glycerol <=> CMP + Diacylglyceryl-2-aminoethylphosphonate (R04920, EC 2.7.8.1). Catalysed by ethanolaminephosphotransferase: SELENOI; choline/ethanolamine phosphotransferase: CEPT1.
  trans-3-Hydroxy-L-proline <=> 1-Pyrroline-2-carboxylate. trans-3-Hydroxy-L-proline <=> 1-Pyrroline-2-carboxylate + H2O (R04374, EC 4.2.1.77). Catalysed by trans-L-3-hydroxyproline dehydratase: L3HYPDH (101548981).
  1-(1-Alkenyl)-sn-glycero-3-phosphoethanolamine <=> O-1-Alk-1-enyl-2-acyl-sn-glycero-3-phosphoethanolamine. Acyl-CoA + 1-(1-Alkenyl)-sn-glycero-3-phosphoethanolamine <=> CoA + O-1-Alk-1-enyl-2-acyl-sn-glycero-3-phosphoethanolamine (R04413, EC 2.3.1.121). Catalysed by lysophospholipid acyltransferase: LPCAT4.
  O-1-Alk-1-enyl-2-acyl-sn-glycero-3-phosphoethanolamine <=> 1-Alkyl-2-acylglycerophosphoethanolamine. 1-Alkyl-2-acylglycerophosphoethanolamine + 2 Ferrocytochrome b5 + Oxygen + 2 H+ <=> O-1-Alk-1-enyl-2-acyl-sn-glycero-3-phosphoethanolamine + 2 Ferricytochrome b5 + 2 H2O (R04571, EC 1.14.19.77). Catalysed by plasmanylethanolamine desaturase: PEDS1 (101553201).
  O-1-Alk-1-enyl-2-acyl-sn-glycero-3-phosphoethanolamine <=> 1-Alkenyl-2-acylglycerol. O-1-Alk-1-enyl-2-acyl-sn-glycero-3-phosphoethanolamine + CMP <=> 1-Alkenyl-2-acylglycerol + CDP-ethanolamine (R07384, EC 2.7.8.1). Catalysed by ethanolaminephosphotransferase: SELENOI; choline/ethanolamine phosphotransferase: CEPT1.
  O-1-Alk-1-enyl-2-acyl-sn-glycero-3-phosphoethanolamine <=> 2-Acyl-1-(1-alkenyl)-sn-glycero-3-phosphate. O-1-Alk-1-enyl-2-acyl-sn-glycero-3-phosphoethanolamine + H2O <=> 2-Acyl-1-(1-alkenyl)-sn-glycero-3-phosphate + Ethanolamine (R07385, EC 3.1.4.4). Catalysed by phospholipase D1/2: PLD1, PLD2; phospholipase D3/4: PLD4, PLD3.
  Phosphatidylinositol-3,4,5-trisphosphate <=> 1-Phosphatidyl-D-myo-inositol 4,5-bisphosphate. Phosphatidylinositol-3,4,5-trisphosphate + H2O <=> 1-Phosphatidyl-D-myo-inositol 4,5-bisphosphate + Orthophosphate (R04513, EC 3.1.3.67). Catalysed by phosphatidylinositol-3,4,5-trisphosphate 3-phosphatase and dual-specificity protein phosphatase PTEN: PTEN.
  Phosphatidylinositol-3,4,5-trisphosphate <=> 1-Phosphatidyl-D-myo-inositol 4,5-bisphosphate. ATP + 1-Phosphatidyl-D-myo-inositol 4,5-bisphosphate <=> ADP + Phosphatidylinositol-3,4,5-trisphosphate (R04545, EC 2.7.1.153). Catalysed by phosphatidylinositol-4,5-bisphosphate 3-kinase catalytic subunit alpha/beta/delta: PIK3CB (101542917), PIK3CD (101548304), PIK3CA (101556597); phosphatidylinositol-4,5-bisphosphate 3-kinase catalytic subunit gamma: PIK3CG (101539743).
  D-Galactosyl-N-acetyl-D-galactosaminyl-(N-acetylneuraminyl)-D-galactosyl-D-glucosylceramide <=> N-Acetyl-D-galactosaminyl-(N-acetylneuraminyl)-D-galactosyl-D-glucosylceramide. D-Galactosyl-N-acetyl-D-galactosaminyl-(N-acetylneuraminyl)-D-galactosyl-D-glucosylceramide + H2O <=> N-Acetyl-D-galactosaminyl-(N-acetylneuraminyl)-D-galactosyl-D-glucosylceramide + D-Galactose (R04633, EC 3.2.1.23). Catalysed by beta-galactosidase: GLB1.
  N-Acetyl-D-galactosaminyl-(N-acetylneuraminyl)-D-galactosyl-D-glucosylceramide <=> GM3. N-Acetyl-D-galactosaminyl-(N-acetylneuraminyl)-D-galactosyl-D-glucosylceramide + H2O <=> GM3 + N-Acetyl-D-galactosamine (R04586, EC 3.2.1.52). Catalysed by hexosaminidase: 101540036, 101540296, 101540553, 101540815, HEXA.
  GM3 <=> Lactosylceramide. Lactosylceramide + N-Acetylneuraminate <=> GM3 + H2O (R03491, EC 3.2.1.18). Catalysed by sialidase-1: NEU1; sialidase-2/3/4: NEU3, NEU4, NEU2.
  17alpha,21-Dihydroxy-5beta-pregnane-3,11,20-trione <=> Cortisone. 17alpha,21-Dihydroxy-5beta-pregnane-3,11,20-trione + NADP+ <=> Cortisone + NADPH + H+ (R02893, EC 1.3.1.3). Catalysed by 3-oxo-5-beta-steroid 4-dehydrogenase: AKR1D1.
  Dihydrocortisol <=> Cortisol. Dihydrocortisol + NADP+ <=> Cortisol + NADPH + H+ (R02841, EC 1.3.1.3). Catalysed by 3-oxo-5-beta-steroid 4-dehydrogenase: AKR1D1.
  21-Deoxycortisol <=> 11beta-Hydroxyprogesterone. 21-Deoxycortisol + [Oxidized NADPH---hemoprotein reductase] + H2O <=> 11beta-Hydroxyprogesterone + [Reduced NADPH---hemoprotein reductase] + Oxygen (R04852, EC 1.14.14.19). Catalysed by steroid 17alpha-monooxygenase / 17alpha-hydroxyprogesterone deacetylase: 101555669.
  5-Hydroxyindoleacetaldehyde <=> 5-Hydroxyindoleacetate. 5-Hydroxyindoleacetaldehyde + NAD+ + H2O <=> 5-Hydroxyindoleacetate + H+ + NADH (R04903, EC 1.2.1.3). Catalysed by aldehyde dehydrogenase (NAD+): ALDH1B1, ALDH3A2, ALDH16A1, ALDH2; aldehyde dehydrogenase family 9 member A1: ALDH9A1; aldehyde dehydrogenase family 7 member A1: ALDH7A1.
  5-Hydroxyindoleacetaldehyde <=> 5-Hydroxyindoleacetate. 5-Hydroxyindoleacetaldehyde + Oxygen + H2O <=> 5-Hydroxyindoleacetate + Hydrogen peroxide (R04904, EC 1.2.3.1). Catalysed by aldehyde oxidase: AOX1, 101540787, 101541048.
  5-Hydroxykynurenamine <=> 4,6-Dihydroxyquinoline. 5-Hydroxykynurenamine + H2O + Oxygen <=> 4,6-Dihydroxyquinoline + Ammonia + Hydrogen peroxide + H2O (R04908, EC 1.4.3.4). Catalysed by monoamine oxidase: MAOB, MAOA.
  5-Hydroxykynurenamine <=> 5-Hydroxykynurenine. 5-Hydroxykynurenamine + CO2 <=> 5-Hydroxykynurenine (R04909, EC 4.1.1.28). Catalysed by aromatic-L-amino-acid/L-tryptophan decarboxylase: DDC.
  Se-Methyl-L-selenocysteine <=> Methaneselenol. Se-Methyl-L-selenocysteine + H2O <=> Pyruvate + Ammonia + Methaneselenol (R09366, EC 4.4.1.1, 4.4.1.13). Catalysed by kynurenine---oxoglutarate transaminase / cysteine-S-conjugate beta-lyase / glutamine---phenylpyruvate transaminase: KYAT3, KYAT1; cystathionine gamma-lyase: CTH.
  L-Selenocystathionine <=> Selenohomocysteine. L-Selenocystathionine + H2O <=> Selenohomocysteine + Ammonia + Pyruvate (R04941, EC 4.4.1.13). Catalysed by kynurenine---oxoglutarate transaminase / cysteine-S-conjugate beta-lyase / glutamine---phenylpyruvate transaminase: KYAT3, KYAT1.
  Selenohomocysteine <=> L-Selenomethionine. Selenohomocysteine + 5-Methyltetrahydropteroyltri-L-glutamate <=> L-Selenomethionine + Tetrahydropteroyltri-L-glutamate (R09365, EC 2.1.1.13). Catalysed by 5-methyltetrahydrofolate--homocysteine methyltransferase: MTR.
  L-Selenomethionine <=> Methaneselenol. L-Selenomethionine + H2O <=> Methaneselenol + Ammonia + 2-Oxobutanoate (R04770, EC 4.4.1.1). Catalysed by cystathionine gamma-lyase: CTH.
  L-Selenomethionine <=> Selenomethionyl-tRNA(Met). ATP + L-Selenomethionine + tRNA(Met) <=> AMP + Diphosphate + Selenomethionyl-tRNA(Met) (R04773, EC 6.1.1.10). Catalysed by methionyl-tRNA synthetase: MARS2 (101537421), MARS1 (101556036).
  D-Urobilinogen <=> Bilirubin beta-diglucuronide. Bilirubin beta-diglucuronide + 2 H2O + 3 Reduced acceptor <=> D-Urobilinogen + 2 D-Glucuronate + 3 Acceptor (R04979, EC 3.2.1.31). Catalysed by beta-glucuronidase: GUSB.
  GA1 <=> GA2. GA1 + H2O <=> GA2 + D-Galactose (R05112, EC 3.2.1.23). Catalysed by beta-galactosidase: GLB1.
  GA2 <=> Lactosylceramide. GA2 + H2O <=> Lactosylceramide + N-Acetyl-D-galactosamine (R03492, EC 3.2.1.52). Catalysed by hexosaminidase: 101540036, 101540296, 101540553, 101540815, HEXA.
  trans-3-Chloroacrylic acid <=> trans-3-Chloroallyl aldehyde. trans-3-Chloroallyl aldehyde + H2O <=> trans-3-Chloroacrylic acid + 2 H+ (R05237, EC 1.2.1.3). Catalysed by aldehyde dehydrogenase (NAD+): ALDH1B1, ALDH3A2, ALDH16A1, ALDH2.
  trans-3-Chloroallyl aldehyde <=> trans-3-Chloro-2-propene-1-ol. trans-3-Chloro-2-propene-1-ol + NAD+ <=> trans-3-Chloroallyl aldehyde + NADH + H+ (R05233, EC 1.1.1.1). Catalysed by S-(hydroxymethyl)glutathione dehydrogenase / alcohol dehydrogenase: 101545606.
  cis-3-Chloroacrylic acid <=> cis-3-Chloroallyl aldehyde. cis-3-Chloroallyl aldehyde + H2O <=> cis-3-Chloroacrylic acid + 2 H+ (R05238, EC 1.2.1.3). Catalysed by aldehyde dehydrogenase (NAD+): ALDH1B1, ALDH3A2, ALDH16A1, ALDH2.
  cis-3-Chloroallyl aldehyde <=> cis-3-Chloro-2-propene-1-ol. cis-3-Chloro-2-propene-1-ol + NAD+ <=> cis-3-Chloroallyl aldehyde + NADH + H+ (R05234, EC 1.1.1.1). Catalysed by S-(hydroxymethyl)glutathione dehydrogenase / alcohol dehydrogenase: 101545606.
  Chloroacetic acid <=> Chloroacetaldehyde. Chloroacetaldehyde + NAD+ + H2O <=> Chloroacetic acid + NADH + H+ (R05286, EC 1.2.1.3). Catalysed by aldehyde dehydrogenase (NAD+): ALDH1B1, ALDH3A2, ALDH16A1, ALDH2.
  cis-2-Chloro-4-carboxymethylenebut-2-en-1,4-olide <=> 2-Chloromaleylacetate. cis-2-Chloro-4-carboxymethylenebut-2-en-1,4-olide + H2O <=> 2-Chloromaleylacetate (R05511, EC 3.1.1.45). Catalysed by carboxymethylenebutenolidase: CMBL.
  Reduced riboflavin <=> Riboflavin. Reduced riboflavin + NADP+ <=> Riboflavin + NADPH + H+ (R05707, EC 1.5.1.30). Catalysed by biliverdin reductase / flavin reductase: BLVRB.
  1-Phosphatidyl-1D-myo-inositol 3,5-bisphosphate <=> 1-Phosphatidyl-1D-myo-inositol 3-phosphate. ATP + 1-Phosphatidyl-1D-myo-inositol 3-phosphate <=> ADP + 1-Phosphatidyl-1D-myo-inositol 3,5-bisphosphate (R05802, EC 2.7.1.150). Catalysed by 1-phosphatidylinositol-3-phosphate 5-kinase: PIKFYVE (101547638).
  Sialyl-Tn antigen <=> Tn antigen. CMP-N-acetylneuraminate + Tn antigen <=> CMP + Sialyl-Tn antigen (R05911, EC 2.4.3.3). Catalysed by alpha-N-acetylgalactosaminide alpha-2,6-sialyltransferase (sialyltransferase 7A): ST6GALNAC1.
  GT1aalpha <=> GD1a. CMP-N-acetylneuraminate + GD1a <=> CMP + GT1aalpha (R05945). Catalysed by N-acetylgalactosaminide alpha-2,6-sialyltransferase (sialyltransferase 7F): ST6GALNAC6 (101550173).
  GQ1balpha <=> GT1b. CMP-N-acetylneuraminate + GT1b <=> CMP + GQ1balpha (R05951). Catalysed by N-acetylgalactosaminide alpha-2,6-sialyltransferase (sialyltransferase 7F): ST6GALNAC6.
  GD1a <=> GM1b. CMP-N-acetylneuraminate + GM1b <=> CMP + GD1a (R05959, EC 2.4.3.7). Catalysed by N-acetylgalactosaminide alpha-2,6-sialyltransferase (sialyltransferase 7C): ST6GALNAC3; N-acetylgalactosaminide alpha-2,6-sialyltransferase (sialyltransferase 7D): ST6GALNAC4; N-acetylgalactosaminide alpha-2,6-sialyltransferase (sialyltransferase 7E): ST6GALNAC5 (101543877); N-acetylgalactosaminide alpha-2,6-sialyltransferase (sialyltransferase 7F): ST6GALNAC6.
  Forssman antigen <=> Globoside. H2O + Forssman antigen <=> N-Acetyl-D-galactosamine + Globoside (R05966, EC 3.2.1.49). Catalysed by alpha-N-acetylgalactosaminidase: NAGA (101552815).
  Globo-H <=> Galactosylgloboside. GDP-L-fucose + Galactosylgloboside <=> GDP + Globo-H (R05968, EC 2.4.1.69). Catalysed by galactoside 2-L-fucosyltransferase 1/2: FUT1.
  Sialyl-3-paragloboside <=> IV3NeuAc,III3Fuc-nLc4Cer. GDP-L-fucose + Sialyl-3-paragloboside <=> GDP + IV3NeuAc,III3Fuc-nLc4Cer (R06075, EC 2.4.1.-). Catalysed by galactoside alpha-1,3-fucosyltransferase 7: FUT7 (101537307).
  Gal-TypeIIA glycolipid <=> Type IIIH glycolipid. GDP-L-fucose + Gal-TypeIIA glycolipid <=> GDP + Type IIIH glycolipid (R06031, EC 2.4.1.69). Catalysed by galactoside 2-L-fucosyltransferase 1/2: FUT1.
  20-HETE <=> Arachidonate. Arachidonate + [Reduced NADPH---hemoprotein reductase] + Oxygen <=> 20-HETE + [Oxidized NADPH---hemoprotein reductase] + H2O (R07041, EC 1.14.14.80). Catalysed by long-chain fatty acid omega-monooxygenase: 101558612; long-chain fatty acid omega-monooxygenase: 101542897, 101543177, 101551078.
  11H-14,15-EETA <=> 15(S)-HPETE. 15(S)-HPETE <=> 11H-14,15-EETA (R07043, EC 1.14.14.1). Catalysed by cytochrome P450 family 2 subfamily C: 101538594, 101538863, 101539126, 101539748, 101540186, 101541249, 101541695, 101542671, 101545907, 101546049, 101546518, 101547469, 101548282, 101548728, 101548987, 101549253, 101549522, 101549525, 101550043, 105943477; cytochrome P450 family 2 subfamily J: 101547147, 101547409, 101547677, 101547951, 101558147, 101558420.
  15(S)-HPETE <=> Arachidonate. Arachidonate + Oxygen <=> 15(S)-HPETE (R01593, EC 1.13.11.33). Catalysed by arachidonate 15-lipoxygenase: ALOX15.
  15(S)-HPETE <=> (15S)-15-Hydroxy-5,8,11-cis-13-trans-eicosatetraenoate. 2 Glutathione + 15(S)-HPETE <=> Glutathione disulfide + (15S)-15-Hydroxy-5,8,11-cis-13-trans-eicosatetraenoate + H2O (R07035, EC 1.11.1.12). Catalysed by phospholipid-hydroperoxide glutathione peroxidase: 101549194, GPX4.
  15(S)-HPETE <=> 15H-11,12-EETA (R07042, EC 1.14.14.1). Catalysed by cytochrome P450 family 2 subfamily C: 101538594, 101538863, 101539126, 101539748, 101540186, 101541249, 101541695, 101542671, 101545907, 101546049, 101546518, 101547469, 101548282, 101548728, 101548987, 101549253, 101549522, 101549525, 101550043, 105943477; cytochrome P450 family 2 subfamily J: 101547147, 101547409, 101547677, 101547951, 101558147, 101558420.
  15H-11,12-EETA <=> 11,12,15-THETA. 15H-11,12-EETA + H2O <=> 11,12,15-THETA (R07044, EC 1.14.14.1). Catalysed by cytochrome P450 family 2 subfamily J: 101547147, 101547409, 101547677, 101547951, 101558147, 101558420.
  11H-14,15-EETA <=> 11,14,15-THETA. 11H-14,15-EETA + H2O <=> 11,14,15-THETA (R07045, EC 1.14.14.1). Catalysed by cytochrome P450 family 2 subfamily J: 101547147, 101547409, 101547677, 101547951, 101558147, 101558420.
  19(S)-HETE <=> Arachidonate. Arachidonate + [Reduced NADPH---hemoprotein reductase] + Oxygen <=> 19(S)-HETE + [Oxidized NADPH---hemoprotein reductase] + H2O (R07046, EC 1.14.14.1, 1.14.14.80). Catalysed by cytochrome P450 family 2 subfamily J: 101547147, 101547409, 101547677, 101547951, 101558147, 101558420; long-chain fatty acid omega-monooxygenase: 101558612; long-chain fatty acid omega-monooxygenase: 101542897, 101543177, 101551078.
  9(10)-EpOME <=> Linoleate. Linoleate + Oxygen + NADPH + H+ <=> 9(10)-EpOME + NADP+ + H2O (R07055, EC 1.14.14.1). Catalysed by cytochrome P450 family 1 subfamily A2: 101544097; cytochrome P450 family 2 subfamily C: 101538594, 101538863, 101539126, 101539748, 101540186, 101541249, 101541695, 101542671, 101545907, 101546049, 101546518, 101547469, 101548282, 101548728, 101548987, 101549253, 101549522, 101549525, 101550043, 105943477; cytochrome P450 family 2 subfamily J: 101547147, 101547409, 101547677, 101547951, 101558147, 101558420; cytochrome P450 family 3 subfamily A: 101542879, 101543157, 101543423, 101543688.

Name of this pathway: Metabolic pathways - Sorex araneus (European shrew)
KEGG pathway sara01100
